bsubtilis (hollowjellyfish0405/GEM-Analysis-gapseq-AlphaGEM-Zebrafish): saponin biosynthesis II
Organism: an organism or community that the file does not name
20 reactions and 2 genes.

1. UDPglucuronate beta-D-glucuronosyltransferase(acceptor-unspecific), EC 2.4.1.17
   UDPglucuronate + Estrone ⇌ UDP + Estrone glucuronide  (cytosol)
   Genes: sp_O05496_O05496 or sp_O31853_O31853

2. UDPglucuronate beta-D-glucuronosyltransferase(acceptor-unspecific), EC 2.4.1.17
   2 H+ + 2 UDPglucuronate + Bilirubin → 2 UDP + Bilirubin-bisglucuronoside  (cytosol)
   Genes: sp_O05496_O05496 or sp_O31853_O31853

3. UDPglucuronate beta-D-glucuronosyltransferase(acceptor-unspecific), EC 2.4.1.17
   UDPglucuronate + Androsterone ⇌ UDP + Androsterone glucuronide  (cytosol)
   Genes: sp_O05496_O05496 or sp_O31853_O31853

4. 17beta-hydroxysteroid UDP-glucuronosyltransferase, EC 2.4.1.17
   UDPglucuronate + Testosterone ⇌ UDP + Testosterone glucuronide  (cytosol)
   Genes: sp_O05496_O05496 or sp_O31853_O31853

5. rxn02078, EC 2.4.1.17
   H+ + UDPglucuronate + Tretin M → UDP + Retinoyl glucuronide  (cytosol)
   Genes: sp_O05496_O05496 or sp_O31853_O31853

6. UDPglucuronate beta-D-glucuronosyltransferase(acceptor-unspecific), EC 2.4.1.17
   UDPglucuronate + Estradiol ⇌ UDP + Estradiol-17beta 3-glucuronide  (cytosol)
   Genes: sp_O05496_O05496 or sp_O31853_O31853

7. UDPglucuronate beta-D-glucuronosyltransferase(acceptor-unspecific), EC 2.4.1.17
   UDPglucuronate + Etiocholan-3alpha-ol-17-one ⇌ UDP + Etiocholan-3alpha-ol-17-one 3-glucuronide  (cytosol)
   Genes: sp_O05496_O05496 or sp_O31853_O31853

8. UDPglucuronate beta-D-glucuronosyltransferase(acceptor-unspecific), EC 2.4.1.17
   UDPglucuronate + 2-Methoxyestrone ⇌ UDP + 2-Methoxyestrone 3-glucuronide  (cytosol)
   Genes: sp_O05496_O05496 or sp_O31853_O31853

9. UDPglucuronate beta-D-glucuronosyltransferase(acceptor-unspecific), EC 2.4.1.17
   UDPglucuronate + 2-Methoxyestradiol-17beta ⇌ UDP + 2-Methoxy-estradiol-17beta 3-glucuronide  (cytosol)
   Genes: sp_O05496_O05496 or sp_O31853_O31853

10. UDPglucuronate beta-D-glucuronosyltransferase(acceptor-unspecific), EC 2.4.1.17
   UDPglucuronate + Estriol ⇌ UDP + 16-Glucuronide-estriol  (cytosol)
   Genes: sp_O05496_O05496 or sp_O31853_O31853

11. UDP-glucuronate beta-D-glucuronosyltransferase, EC 2.4.1.17
   UDPglucuronate + Trichloroethanol ⇌ UDP + Urochloralic acid  (cytosol)
   Genes: sp_O05496_O05496 or sp_O31853_O31853

12. rxn11787, EC 2.4.1.17
   UDPglucuronate + SN-38 ⇌ UDP + SN-38G  (cytosol)
   Genes: sp_O05496_O05496 or sp_O31853_O31853

13. rxn11789, EC 2.4.1.17
   UDPglucuronate + Codeine ⇌ UDP + Codeine-6-glucuronide  (cytosol)
   Genes: sp_O05496_O05496 or sp_O31853_O31853

14. rxn11790, EC 2.4.1.17
   UDPglucuronate + Morphine ⇌ UDP + Morphine-3-glucuronide  (cytosol)
   Genes: sp_O05496_O05496 or sp_O31853_O31853

15. rxn11791, EC 2.4.1.17
   UDPglucuronate + Morphine ⇌ UDP + Morphine-6-glucuronide  (cytosol)
   Genes: sp_O05496_O05496 or sp_O31853_O31853

16. UDPglucuronate beta-D-glucuronosyltransferase (acceptor-unspecific), EC 2.4.1.17
   UDPglucuronate + ROH ⇌ UDP + Glucuronide  (cytosol)
   Genes: sp_O05496_O05496 or sp_O31853_O31853

17. UDP-glucuronate glucuronohydrolase, EC 2.4.1.17
   H2O + UDPglucuronate → UDP + Glucuronate  (cytosol)
   Genes: sp_O05496_O05496 or sp_O31853_O31853

18. UDP-glucuronate glucuronohydrolase, EC 2.4.1.17
   H2O + UDPglucuronate → UDP + beta-D-Glucuronic acid  (cytosol)
   Genes: sp_O05496_O05496 or sp_O31853_O31853

19. R09426, EC 2.4.1.17
   UDPglucuronate + 4-(Methylnitrosamino)-1-(3-pyridyl)-1-butanol ⇌ UDP + 4-(Methylnitrosamino)-1-(3-pyridyl)-1-butanol glucuronide  (cytosol)
   Genes: sp_O05496_O05496 or sp_O31853_O31853

20. R09427, EC 2.4.1.17
   H+ + UDPglucuronate + 4-(Methylnitrosamino)-1-(3-pyridyl)-1-butanol ⇌ UDP + NNAL-N-glucuronide  (cytosol)
   Genes: sp_O05496_O05496 or sp_O31853_O31853